Cardiolipin Biosynthesis CL(15:0/a-15:0/i-19:0/a-25:0) (SMP0300607)

Organism: Mus musculus
Category: Metabolite Pathway / Metabolic

Description
Cardiolipin (CL) is an important component of the inner mitochondrial membrane where it constitutes about 20% of the total lipid composition. It is essential for the optimal function of numerous enzymes that are involved in mitochondrial energy metabolism (Wikipedia). Cardiolipin biosynthesis occurs mainly in the mitochondria, but there also exists an alternative synthesis route for CDP-diacylglycerol that takes place in the endoplasmic reticulum. This second route may supplement this pathway. All membrane-localized enzymes are coloured dark green in the image. First, dihydroxyacetone phosphate (or glycerone phosphate) from glycolysis is used by the cytosolic enzyme glycerol-3-phosphate dehydrogenase [NAD(+)] to synthesize sn-glycerol 3-phosphate. Second, the mitochondrial outer membrane enzyme glycerol-3-phosphate acyltransferase esterifies an acyl-group to the sn-1 position of sn-glycerol 3-phosphate to form 1-acyl-sn-glycerol 3-phosphate (lysophosphatidic acid or LPA). Third, the enzyme 1-acyl-sn-glycerol-3-phosphate acyltransferase converts LPA into phosphatidic acid (PA or 1,2-diacyl-sn-glycerol 3-phosphate) by esterifying an acyl-group to the sn-2 position of the glycerol backbone. PA is then transferred to the inner mitochondrial membrane to continue cardiolipin synthesis. Fourth, magnesium-dependent phosphatidate cytidylyltransferase catalyzes the conversion of PA into CDP-diacylglycerol. Fifth, CDP-diacylglycerol--glycerol-3-phosphate 3-phosphatidyltransferase synthesizes phosphatidylglycerophosphate (PGP). Sixth, phosphatidylglycerophosphatase and protein-tyrosine phosphatase dephosphorylates PGP to form phosphatidylglycerol (PG). Last, cardiolipin synthase catalyzes the synthesis of cardiolipin by transferring a phosphatidyl group from a second CDP-diacylglycerol to PG. It requires a divalent metal cation cofactor.

Reactions among these elements
1. Dihydroxyacetone phosphate + NADH => Glycerol 3-phosphate + NAD; catalysed by Glycerol-3-phosphate dehydrogenase [NAD(+)], cytoplasmic (Gpd1)
2. CDP-DG(15:0/15:0) + Glycerol 3-phosphate => PGP(15:0/15:0) + Cytidine monophosphate; catalysed by CDP-diacylglycerol--glycerol-3-phosphate 3-phosphatidyltransferase, mitochondrial

Proteins
Glycerol-3-phosphate dehydrogenase [NAD(+)], cytoplasmic (Gpd1, P13707); Glycerol-3-phosphate dehydrogenase [NAD(+)], cytoplasmic (Gpd1, Q5DTS5); 1-Acyl-sn-glycerol-3-phosphate acyltransferase epsilon (Agpat5, Q9D1E8); 1-acyl-sn-glycerol-3-phosphate acyltransferase epsilon (Agpat5, Q8CGN6); Phosphatidate cytidylyltransferase 2 (Cds2, Q99L43); Phosphatidate cytidylyltransferase 2 (Cds2, Q6NSU1); CDP-diacylglycerol--glycerol-3-phosphate 3-phosphatidyltransferase, mitochondrial (Pgs1, Q8BHF7); CDP-diacylglycerol--glycerol-3-phosphate 3-phosphatidyltransferase, mitochondrial (Pgs1, Q8R4R7); Phosphatidylglycerophosphatase and protein-tyrosine phosphatase 1 (Ptpmt1, Q66GT5); Phosphatidylglycerophosphatase and protein-tyrosine phosphatase 1 (Ptpmt1, Q9D622); Glycerol-3-phosphate acyltransferase; Cardiolipin synthase

Genes in the diagram
Gpam, Crls1

Metabolites
CDP-DG(15:0/15:0); Coenzyme A; Cytidine monophosphate; Cytidine triphosphate; Dihydroxyacetone phosphate; Glycerol 3-phosphate; Hydrogen Ion; LysoPA(15:0/0:0); NAD; NADH; Oleoyl-CoA; PA(15:0/15:0); PG(16:0/16:0); PGP(15:0/15:0); Phosphate; Pyrophosphate; Tetradecanoyl-CoA ; Water

References
PMID 3027100, PMID 3755721, PMID 3015943, PMID 1721057, PMID 16682971, PMID 16141072